A KEGG organism pathway
Organism: Francisella tularensis subsp. holarctica 425 (Prokaryotes > Bacteria > other Gammaproteobacteria > Francisella)
Projected from a reference pathway through KEGG orthologs, so not all of it need apply to this organism.

Reactions:
* Sulfate <=> Adenylyl sulfate. ATP + Sulfate <=> Diphosphate + Adenylyl sulfate (R00529, EC 2.7.7.4). Catalysed by sulfate adenylyltransferase subunit 1: cysN (CH68_1112).
* Adenylyl sulfate => 3'-Phosphoadenylyl sulfate. ATP + Adenylyl sulfate <=> ADP + 3'-Phosphoadenylyl sulfate (R00509, EC 2.7.1.25). Catalysed by adenylylsulfate kinase: cysC (CH68_1114).
* S-Sulfanylglutathione => Sulfite. S-Sulfanylglutathione + Oxygen + H2O <=> Glutathione + Sulfite (R08678, EC 1.13.11.18). Catalysed by sulfur dioxygenase: CH68_687.
* Thiosulfate => Sulfite. Thiosulfate + Cyanide ion <=> Sulfite + Thiocyanate (R01931, EC 2.8.1.1). Catalysed by thiosulfate/3-mercaptopyruvate sulfurtransferase: CH68_2145.

The pathway described above: Sulfur metabolism - Francisella tularensis subsp. holarctica 425
KEGG pathway ftz00920
Class: Metabolism > Energy metabolism

Sulfur is an essential element for life and the metabolism of organic sulfur compounds plays an important role in the global sulfur cycle. Sulfur occurs in various oxidation states ranging from +6 in sulfate to -2 in sulfide (H2S). Sulfate reduction can occur in both an energy consuming assimilatory pathway and an energy producing dissimilatory pathway. The assimilatory pathway, which is found in a wide range of organisms, produces reduced sulfur compounds for the biosynthesis of S-containing amino acids and does not lead to direct excretion of sulfide. In the dissimilatory pathway, which is restricted to obligatory anaerobic bacterial and archaeal lineages, sulfate (or sulfur) is the terminal electron acceptor of the respiratory chain producing large quantities of inorganic sulfide. Both pathways start from the activation of sulfate by reaction with ATP to form adenylyl sulfate (APS). In the assimilatory pathway APS is converted to 3'-phosphoadenylyl sulfate (PAPS) and then reduced to sulfite, and sulfite is further reduced to sulfide by the assimilatory sulfite reductase. In the dissimilatory pathway APS is directly reduced to sulfite, and sulfite is further reduced to sulfide by the dissimilatory sulfite reductase. The capacity for oxidation of sulfur is quite widespread among bacteria and archaea, comprising phototrophs and chemolithoautotrophs. The SOX (sulfur-oxidation) system is a well-known sulfur oxidation pathway and is found in both photosynthetic and non-photosynthetic sulfur-oxidizing bacteria. Green sulfur bacteria and purple sulfur bacteria carry out anoxygenic photosynthesis with reduced sulfur compounds such as sulfide and elemental sulfur, as well as thiosulfate (in some species with the SOX system), as the electron donor for photoautotrophic growth. In some chemolithoautotrophic sulfur oxidizers (such as Thiobacillus denitrificans), it has been suggested that dissimilatory sulfur reduction enzymes operate in the reverse direction, forming a sulfur oxidation pathway from sulfite to APS and then to sulfate.
